Eubacterium_biforme (ChildrenGutMicrobialGEMs): Pyruvate metabolism
Organism: an organism that the file does not name
4 reactions.

reaction | equation | compartment | EC | gene rule | PMID
Acetyl-CoA:formate C-acetyltransferase | Acetyl-CoA + Formate <=> CoA + Pyruvate | cytosol | 2.3.1.54 | - | -
(S)-Lactate:ferricytochrome-c 2-oxidoreductase | L-Lactate + 2 Cytochrome c3+ <=> 2 H+ + Pyruvate + 2 Cytochrome c2+ | cytosol | 1.1.2.3 | - | -
ATP:pyruvate,orthophosphate phosphotransferase | H+ + ATP + Phosphate + Pyruvate <=> PPi + Phosphoenolpyruvate + AMP | cytosol | 2.7.9.1 | - | -
(S)-Malate:NADP+ oxidoreductase(oxaloacetate-decarboxylating) | NADP + L-Malate => CO2 + NADPH + Pyruvate | cytosol | 1.1.1.38 | - | -